Bacterial secretion system - Clostridium beijerinckii ATCC 35702
KEGG pathway cbz03070
Organism: Clostridium beijerinckii ATCC 35702 (Prokaryotes > Bacteria > Clostridia > Clostridium)
Projected from a reference pathway through KEGG orthologs, so not all of it need apply to this organism.
Class: Environmental Information Processing > Membrane transport

Genes
secD (Cbs_1536): preprotein translocase subunit SecD [K03072]
secF (Cbs_1537): preprotein translocase subunit SecF [K03074]
secE (Cbs_0138): preprotein translocase subunit SecE [K03073]
secG (Cbs_0603): preprotein translocase subunit SecG [K03075]
secY (Cbs_0171): preprotein translocase subunit SecY [K03076]
yajC (Cbs_1534): preprotein translocase subunit YajC [K03210]
Cbs_3661: 60 kDa inner membrane insertion protein [K03217]
Cbs_5101: putative inner membrane protein translocase component YidC [K03217]
secA (Cbs_0433): preprotein translocase subunit SecA [K03070; EC 7.4.2.8]
Cbs_1173: signal recognition particle-docking protein FtsY [K03110]
Cbs_1175: signal recognition particle protein [K03106; EC 3.6.5.4]
